Purine metabolism in Halobacterium salinarum (strain ATCC 29341 / DSM 671 / R1)
Subsystem of Path2Models BMID000000141972, a genome-scale metabolic model of Halobacterium salinarum (strain ATCC 29341 / DSM 671 / R1). It holds 64 reactions and 101 genes.
The model assigns no subsystems; reactions are grouped by the KEGG pathway of their KEGG reaction, so a group may be only a fragment of its pathway. Arrows are two-way because the pipeline did not curate directions.

1. ATP:pyruvate 2-O-phosphotransferase (MNXR4545_i), EC 2.7.1.40
   pyruvate + ATP <=> H(+) + ADP + phosphoenolpyruvate  (intracellular)
   Genes: pyk [OE1495R] or ndk [OE2667F] or ppsA [OE1500R] or MetaCyc_GJVF_285_MONOMER

2. GTP:pyruvate 2-O-phosphotransferase (MNXR59149_i), EC 2.7.1.40
   H(+) + pyruvate + GTP <=> H(+) + GDP(2-) + phosphoenolpyruvate  (intracellular)
   Genes: pyk [OE1495R] or ndk [OE2667F]

3. 2'-Deoxyguanosine 5'-diphosphate:oxidized-thioredoxin 2'-oxidoreductase (MNXR55888_i), EC 1.17.4.1
   thioredoxin + GDP(2-) <=> thioredoxin disulfide + H2O + dGDP  (intracellular)
   Genes: OE_RS06355 [OE3328R] or OE_RS09315 [OE4345R] or OE_RS09320 [OE4346R]

4. ATP:dGDP phosphotransferase (MNXR55762_i), EC 2.7.4.6
   H(+) + ATP + dGDP <=> dGTP(3-) + ADP  (intracellular)
   Genes: ndk [OE2667F] or pyk [OE1495R] or MetaCyc_GJVF_957_MONOMER

5. Deoxyguanosine 5'-triphosphate:DNA deoxynucleotidyltransferase (DNA-directed) (MNXR14583_i), EC 2.7.7.7
   diphosphate(3-) + DNA <=> dGTP(3-) + DNA  (intracellular)
   Genes: priL [OE4163R] or OE_RS09140 [OE4293R] or OE_RS09440 [OE4390F] or OE_RS11300 [OE6036F] or OE_RS11810 [OE6234F] or OE_RS10875 [OE7114F]

6. 2'-Deoxyguanosine 5'-triphosphate diphosphohydrolase (MNXR3894_i), EC 3.5.4.25, 3.6.1.-, 3.6.1.19, 3.6.1.23, 3.6.1.55, 3.6.1.56
   H2O + dGTP(3-) <=> H(+) + diphosphate(3-) + dGMP(2-)  (intracellular)
   Genes: rdgB [OE3863R]

7. 2'-Deoxyguanosine 5'-monophosphate phosphohydrolase (MNXR3881_i), EC 3.1.3.2, 3.1.3.31, 3.1.3.5, 3.1.3.6, 3.6.1.11
   H2O + dGMP(2-) <=> 2'-deoxyguanosine + phosphate  (intracellular)
   Genes: surE [OE2782F]

8. ATP:deoxyguanosine 5'-phosphotransferase (MNXR1527_i), EC 2.7.1.113, 2.7.1.74
   H(+) + dGMP(2-) + ADP <=> ATP + 2'-deoxyguanosine  (intracellular)
   Genes: surE [OE2782F]

9. 5-phosphoribosylamine:diphosphate phospho-alpha-D-ribosyltransferase (glutamate-amidating) (MNXR55597_i), EC 2.4.2.14
   H2O + L-glutamine zwitterion + 5-phosphoribosyl diphosphate <=> diphosphate(3-) + 5-phosphonato-D-ribosylaminium(1-) + L-glutamate  (intracellular)
   Genes: purF [OE3139R] or MetaCyc_GJVF_1225_MONOMER

10. Xanthosine-5'-phosphate:L-glutamine amido-ligase (AMP-forming) (MNXR32727_i), EC 6.3.4.1, 6.3.5.2
   H2O + 5'-xanthylate(2-) + ATP + L-glutamine zwitterion <=> 2 H(+) + diphosphate(3-) + GMP(3-) + AMP + L-glutamate  (intracellular)
   Genes: OE_RS00920 [OE1363F] or guaA [OE3571R] or OE_RS09740 [OE4502R] or MetaCyc_GJVF_2118_MONOMER or MetaCyc_GJVF_212_MONOMER or MetaCyc_GJVF_1481_MONOMER

11. 5'-Phosphoribosylformylglycinamide:L-glutamine amido-ligase (ADP-forming) (MNXR55855_i), EC 6.3.5.3
   H2O + ATP + L-glutamine zwitterion + N(2)-formyl-N(1)-(5-phospho-D-ribosyl)glycinamide(2-) <=> H(+) + 2-(Formamido)-N1-(5-prime-phosphoribosyl)acetamidine + ADP + L-glutamate + phosphate  (intracellular)
   Genes: purL [OE2274R] or purQ [OE3731R] or purS [OE3732R] or MetaCyc_GJVF_715_MONOMER or MetaCyc_GJVF_1577_MONOMER or MetaCyc_GJVF_1578_MONOMER

12. 2-(Formamido)-N1-(5-phosphoribosyl)acetamidine cyclo-ligase (ADP-forming) (MNXR55853_i), EC 6.3.3.1
   H(+) + ATP + 2-(Formamido)-N1-(5-prime-phosphoribosyl)acetamidine <=> H(+) + 5-amino-1-(5-phosphonato-D-ribosyl)imidazol-3-ium + ADP + phosphate  (intracellular)
   Genes: purM [OE2292F] or MetaCyc_GJVF_725_MONOMER

13. 5-amino-1-(5-phospho-D-ribosyl)imidazole:carbon-dioxide ligase (ADP-forming) (MNXR590_i), EC 6.3.4.18
   2 H(+) + 5-carboxylatoamino-1-(5-O-phosphonato-D-ribosyl)imidazole(3-) + ADP + phosphate <=> ATP + 5-amino-1-(5-phosphonato-D-ribosyl)imidazol-3-ium + bicarbonate  (intracellular)
   Genes: OE_RS02490 [OE1951F]

14. 1-(5-phospho-D-ribosyl)-5-amino-4-imidazolecarboxylate carboxy-lyase (MNXR592_i), EC 4.1.1.21
   2 H(+) + 5-amino-1-(5-phosphonato-D-ribosyl)imidazole-4-carboxylate <=> CO(2) + 5-amino-1-(5-phosphonato-D-ribosyl)imidazol-3-ium  (intracellular)
   Genes: MetaCyc_GJVF_535_MONOMER or MetaCyc_GJVF_536_MONOMER

15. ATP:carbamate phosphotransferase (MNXR1064_i), EC 2.7.2.2
   2 H(+) + carbamoyl phosphate(2-) + ADP <=> CO(2) + NH4(+) + ATP  (intracellular)
   Genes: arcC [OE5206R] or MetaCyc_GJVF_2325_MONOMER

16. Xanthosine-5'-phosphate:ammonia ligase (AMP-forming) (MNXR2788_i), EC 6.3.4.1, 6.3.5.2
   2 H(+) + diphosphate(3-) + GMP(3-) + AMP <=> NH4(+) + 5'-xanthylate(2-) + ATP  (intracellular)
   Genes: OE_RS00920 [OE1363F] or guaA [OE3571R] or OE_RS09740 [OE4502R]

17. IMP:NAD+ oxidoreductase (MNXR3100_i), EC 1.1.1.205
   H(+) + NADH(2-) + 5'-xanthylate(2-) <=> IMP(2-) + H2O + NAD(+)  (intracellular)
   Genes: OE_RS02560 [OE1969F] or guaB [OE2458R] or MetaCyc_GJVF_830_MONOMER

18. IMP 1,2-hydrolase (decyclizing) (MNXR3099_i), EC 2.1.2.3, 3.5.4.10
   IMP(2-) + H2O <=> 5-formamido-1-(5-phospho-D-ribosyl)imidazole-4-carboxamide(2-)  (intracellular)
   Genes: purO [OE4329F] or OE_RS01600 [OE1620R] or MetaCyc_GJVF_1933_MONOMER

19. 10-Formyltetrahydrofolate:5'-phosphoribosyl-5-amino-4-imidazolecarboxamide formyltransferase (MNXR588_i), EC 2.1.2.3
   10-formyltetrahydrofolate(2-) + 5-amino-1-(5-phospho-D-ribosyl)imidazole-4-carboxamide(2-) <=> 5-formamido-1-(5-phospho-D-ribosyl)imidazole-4-carboxamide(2-) + (6S)-5,6,7,8-tetrahydrofolate  (intracellular)
   Genes: OE_RS01600 [OE1620R]

20. 5-formaminoimidazole-4-carboxamide-1-beta-D-ribofuranosyl 5'-monophosphate synthetase (MNXR589_i), EC 6.3.4.-
   ATP + 5-amino-1-(5-phospho-D-ribosyl)imidazole-4-carboxamide(2-) + formate <=> 5-formamido-1-(5-phospho-D-ribosyl)imidazole-4-carboxamide(2-) + ADP + phosphate  (intracellular)
   Genes: OE_RS01600 [OE1620R]

21. 10-Formyltetrahydrofolate:5'-phosphoribosylglycinamide formyltransferase (MNXR2551_i), EC 2.1.2.2
   H(+) + N(2)-formyl-N(1)-(5-phospho-D-ribosyl)glycinamide(2-) + (6S)-5,6,7,8-tetrahydrofolate <=> 10-formyltetrahydrofolate(2-) + N(1)-(5-phospho-D-ribosyl)glycinamide(1-)  (intracellular)
   Genes: OE_RS01600 [OE1620R] or MetaCyc_GJVF_354_MONOMER

22. 5-Phospho-D-ribosylamine:glycine ligase (ADP-forming) (MNXR4421_i), EC 6.3.4.13
   H(+) + N(1)-(5-phospho-D-ribosyl)glycinamide(1-) + ADP + phosphate <=> glycine + ATP + 5-phosphonato-D-ribosylaminium(1-)  (intracellular)
   Genes: purD [OE2864F] or MetaCyc_GJVF_1074_MONOMER

23. IMP:L-aspartate ligase (GDP-forming) (MNXR54990_i), EC 6.3.4.4
   H(+) + IMP(2-) + L-aspartate(1-) + GTP <=> 2 H(+) + GDP(2-) + N(6)-(1,2-dicarboxylatoethyl)-AMP(4-) + phosphate  (intracellular)
   Genes: OE_RS04240 [OE2579F] or MetaCyc_GJVF_900_MONOMER

24. N6-(1,2-dicarboxyethyl)AMP AMP-lyase (fumarate-forming) (MNXR514_i), EC 4.3.2.2
   AMP + fumarate(2-) <=> N(6)-(1,2-dicarboxylatoethyl)-AMP(4-)  (intracellular)
   Genes: purB [OE1623F] or MetaCyc_GJVF_355_MONOMER

25. ATP:GDP phosphotransferase (MNXR55757_i), EC 2.7.4.6, 2.7.4.8
   H(+) + GTP + ADP <=> ATP + GDP(2-)  (intracellular)
   Genes: ndk [OE2667F] or pyk [OE1495R] or MetaCyc_GJVF_957_MONOMER

26. Inosine 5'-monophosphate phosphohydrolase (MNXR3873_i), EC 3.1.3.1, 3.1.3.31, 3.1.3.5
   inosine + phosphate <=> IMP(2-) + H2O  (intracellular)
   Genes: surE [OE2782F] or MetaCyc_GJVF_1187_MONOMER

27. Inosine 5'-triphosphate pyrophosphohydrolase (MNXR3904_i), EC 3.6.1.-, 3.6.1.19, 3.6.1.8
   H2O + ITP(3-) <=> H(+) + diphosphate(3-) + IMP(2-)  (intracellular)
   Genes: rdgB [OE3863R]

28. ATP diphosphate-lyase (cyclizing; 3',5'-cyclic-AMP-forming) (MNXR485_i), EC 4.6.1.1
   ATP <=> diphosphate(3-) + 3',5'-cyclic AMP(1-)  (intracellular)
   Genes: cyaB [OE2856F] or MetaCyc_GJVF_1067_MONOMER

29. ATP:polynucleotide adenylyltransferase (MNXR59150_i), EC 2.7.7.19, 2.7.7.48, 2.7.7.6
   ATP + A 3'-phosphopolynucleotide <=> diphosphate(3-) + A 3'-phosphopolynucleotide  (intracellular)
   Genes: OE_RS00950 [OE1372R] or OE_RS03345 [OE2267F] or OE_RS04420 [OE2631F] or OE_RS04445 [OE2637F] or OE_RS04450 [OE2638F] or OE_RS04555 [OE2678R] or spt4 [OE3872R] or OE_RS07925 [OE3874R] or rpoA2 [OE4739R] or OE_RS10420 [OE4740R] or rpoB [OE4741R] or OE_RS10430 [OE4742R] or OE4743R or OE_RS01645 [OE1637R] or OE_RS06740 [OE3452F]

30. GTP:RNA guanylyltransferase (DNA-directed) (MNXR59156_i), EC 2.7.7.48, 2.7.7.6
   A 3'-phosphopolynucleotide + GTP <=> diphosphate(3-) + A 3'-phosphopolynucleotide  (intracellular)
   Genes: OE_RS00950 [OE1372R] or OE_RS03345 [OE2267F] or OE_RS04420 [OE2631F] or OE_RS04445 [OE2637F] or OE_RS04450 [OE2638F] or OE_RS04555 [OE2678R] or spt4 [OE3872R] or OE_RS07925 [OE3874R] or rpoA2 [OE4739R] or OE_RS10420 [OE4740R] or rpoB [OE4741R] or OE_RS10430 [OE4742R] or OE4743R or OE_RS01645 [OE1637R] or OE_RS06740 [OE3452F]

31. Deoxyadenosine 5'-triphosphate:DNA deoxynucleotidyltransferase (DNA-directed) (MNXR14582_i), EC 2.7.7.7
   diphosphate(3-) + DNA <=> dATP + DNA  (intracellular)
   Genes: priL [OE4163R] or OE_RS09140 [OE4293R] or OE_RS09440 [OE4390F] or OE_RS11300 [OE6036F] or OE_RS11810 [OE6234F] or OE_RS10875 [OE7114F]

32. ATP:dADP phosphotransferase (MNXR55765_i), EC 2.7.4.6
   ATP + dADP <=> dATP + ADP  (intracellular)
   Genes: ndk [OE2667F] or pyk [OE1495R] or MetaCyc_GJVF_957_MONOMER

33. dATP:pyruvate 2-O-phosphotransferase (MNXR59224_i), EC 2.7.1.40
   pyruvate + dATP <=> H(+) + dADP + phosphoenolpyruvate  (intracellular)
   Genes: pyk [OE1495R] or ndk [OE2667F]

34. 2'-Deoxyadenosine 5'-diphosphate:oxidized-thioredoxin 2'-oxidoreductase (MNXR55886_i), EC 1.17.4.1
   thioredoxin + ADP <=> thioredoxin disulfide + H2O + dADP  (intracellular)
   Genes: OE_RS06355 [OE3328R] or OE_RS09315 [OE4345R] or OE_RS09320 [OE4346R] or MetaCyc_GJVF_1334_MONOMER or MetaCyc_GJVF_1943_MONOMER or MetaCyc_GJVF_1944_MONOMER

35. ATP:dAMP phosphotransferase (MNXR55198_i), EC 2.7.4.11, 2.7.4.3
   dADP + ADP <=> ATP + dAMP  (intracellular)
   Genes: OE_RS06675 [OE3425F]

36. 2'-Deoxyadenosine 5'-monophosphate phosphohydrolase (MNXR3879_i), EC 3.1.3.5
   H2O + dAMP <=> 2'-deoxyadenosine + phosphate  (intracellular)
   Genes: surE [OE2782F]

37. ATP:deoxyadenosine 5'-phosphotransferase (MNXR1405_i), EC 2.7.1.74, 2.7.1.76
   H(+) + dAMP + ADP <=> ATP + 2'-deoxyadenosine  (intracellular)
   Genes: surE [OE2782F]

38. dGTP:pyruvate 2-O-phosphotransferase (MNXR59293_i), EC 2.7.1.40
   pyruvate + dGTP(3-) <=> H(+) + dGDP + phosphoenolpyruvate  (intracellular)
   Genes: pyk [OE1495R] or ndk [OE2667F]

39. AMP:diphosphate phospho-D-ribosyltransferase (MNXR54984_i), EC 2.4.2.7, 2.4.2.8
   adenine + 5-phosphoribosyl diphosphate <=> diphosphate(3-) + AMP  (intracellular)
   Genes: hpt [OE1840R] or OE_RS08180 [OE3951R]

40. GTP diphosphohydrolase (diphosphate-forming) (MNXR3897_i), EC 3.5.4.25, 3.6.1.19, 3.6.1.55, 3.6.1.8, 3.6.1.9
   H2O + GTP <=> H(+) + diphosphate(3-) + GMP(3-)  (intracellular)
   Genes: rdgB [OE3863R]

41. Guanosine 5'-monophosphate phosphohydrolase (MNXR3882_i), EC 3.1.3.1, 3.1.3.2, 3.1.3.25, 3.1.3.31, 3.1.3.5, 3.1.3.6, 3.6.1.11
   guanosine + phosphate <=> GMP(3-) + H2O  (intracellular)
   Genes: surE [OE2782F] or MetaCyc_GJVF_1187_MONOMER

42. GMP:diphosphate 5-phospho-alpha-D-ribosyltransferase (MNXR55611_i), EC 2.4.2.22, 2.4.2.7, 2.4.2.8
   guanine + 5-phosphoribosyl diphosphate <=> diphosphate(3-) + GMP(3-)  (intracellular)
   Genes: hpt [OE1840R] or OE_RS08180 [OE3951R]

43. P1,P4-bis(5'-guanosyl)-tetraphosphate guanylylhydrolase (MNXR6659_i), EC 3.6.1.17
   2 H(+) + GMP(3-) + GTP <=> P(1),P(4)-bis(5'-guanosyl) tetraphosphate(4-) + H2O  (intracellular)
   Genes: MetaCyc_GJVF_368_MONOMER

44. XTP pyrophosphohydrolase (MNXR3896_i), EC 3.6.1.-, 3.6.1.19
   H(+) + diphosphate(3-) + 5'-xanthylate(2-) <=> XTP(3-) + H2O  (intracellular)
   Genes: rdgB [OE3863R]

45. 2'-Deoxyinosine-5'-triphosphate pyrophosphohydrolase (MNXR55792_i), EC 3.6.1.-, 3.6.1.19
   dITP + H2O <=> H(+) + diphosphate(3-) + dIMP  (intracellular)
   Genes: rdgB [OE3863R]

46. GTP diphosphate-lyase (cyclizing; 3',5'-cyclic-GMP-forming) (MNXR2843_i), EC 4.6.1.1, 4.6.1.2
   diphosphate(3-) + 3',5'-cyclic GMP(1-) <=> GTP  (intracellular)
   Genes: cyaB [OE2856F]

47. 1-(5'-Phosphoribosyl)-5-amino-4-imidazolecarboxamide:pyrophosphate phosphoribosyltransferase (MNXR54985_i), EC 2.4.2.7
   5-phosphoribosyl diphosphate + 5-amino-4-imidazolecarboxyamide <=> diphosphate(3-) + 5-amino-1-(5-phospho-D-ribosyl)imidazole-4-carboxamide(2-)  (intracellular)
   Genes: hpt [OE1840R] or OE_RS08180 [OE3951R]

48. 1-(5'-Phosphoribosyl)-5-amino-4-(N-succinocarboxamide)-imidazole AMP-lyase (MNXR515_i), EC 4.3.2.2
   (2S)-2-[5-amino-1-(5-O-phosphonato-beta-D-ribosyl)imidazole-4-carboxamido]succinate <=> 5-amino-1-(5-phospho-D-ribosyl)imidazole-4-carboxamide(2-) + fumarate(2-)  (intracellular)
   Genes: purB [OE1623F] or MetaCyc_GJVF_355_MONOMER

49. ATP:sulfate adenylyltransferase (MNXR4764_i), EC 2.7.7.4
   H(+) + ATP + sulfate <=> diphosphate(3-) + adenosine 5'-phosphosulfate  (intracellular)
   Genes: MetaCyc_GJVF_389_MONOMER

50. XMP:pyrophosphate phosphoribosyltransferase (MNXR56050_i), EC 2.4.2.22, 2.4.2.8
   9H-xanthine + 5-phosphoribosyl diphosphate <=> diphosphate(3-) + 5'-xanthylate(2-)  (intracellular)
   Genes: MetaCyc_GJVF_472_MONOMER or MetaCyc_GJVF_1711_MONOMER

51. Xanthosine 5'-phosphate phosphohydrolase (MNXR3872_i), EC 3.1.3.5
   H2O + 5'-xanthylate(2-) <=> xanthosine + phosphate  (intracellular)
   Genes: surE [OE2782F] or MetaCyc_GJVF_1187_MONOMER

52. Xanthosine:orthophosphate ribosyltransferase (MNXR4528_i), EC 2.4.2.-, 2.4.2.1
   9H-xanthine + alpha-D-ribose 1-phosphate(2-) <=> xanthosine + phosphate  (intracellular)

53. ATP:D-ribose-5-phosphate diphosphotransferase (MNXR55861_i), EC 2.7.6.1
   H(+) + AMP + 5-phosphoribosyl diphosphate <=> ATP + D-ribose 5-phosphate  (intracellular)
   Genes: OE_RS08565 [OE4085R] or MetaCyc_GJVF_1792_MONOMER

54. D-Ribose 1,5-phosphomutase (MNXR55844_i), EC 5.4.2.2, 5.4.2.7
   alpha-D-ribose 1-phosphate(2-) <=> D-ribose 5-phosphate  (intracellular)
   Genes: glmM [OE4094F]

55. ADP-ribose ribophosphohydrolase (MNXR54983_i), EC 3.6.1.-, 3.6.1.13, 3.6.1.21, 3.6.1.53
   H2O + ADP-D-ribose <=> 2 H(+) + AMP + D-ribose 5-phosphate  (intracellular)
   Genes: OE_RS07590 [OE3752R] or OE_RS10070 [OE4621F] or MetaCyc_GJVF_1677_MONOMER or MetaCyc_GJVF_2104_MONOMER

56. 1-(5-Phosphoribosyl)-5-amino-4-carboxyimidazole:L-aspartate ligase (ADP-forming) (MNXR4425_i), EC 6.3.2.6
   H(+) + (2S)-2-[5-amino-1-(5-O-phosphonato-beta-D-ribosyl)imidazole-4-carboxamido]succinate + ADP + phosphate <=> ATP + L-aspartate(1-) + 5-amino-1-(5-phosphonato-D-ribosyl)imidazole-4-carboxylate  (intracellular)
   Genes: OE_RS07510 [OE3724F] or MetaCyc_GJVF_1572_MONOMER

57. 5-carboxyamino-1-(5-phospho-D-ribosyl)imidazole carboxymutase (MNXR591_i), EC 5.4.99.18
   5-amino-1-(5-phosphonato-D-ribosyl)imidazole-4-carboxylate <=> 5-carboxylatoamino-1-(5-O-phosphonato-D-ribosyl)imidazole(3-)  (intracellular)
   Genes: purE [OE1952F]

58. ATP:ADP phosphatransferase (MNXR883_i), EC 2.4.2.12, 2.7.4.6, 3.6.4.10
   ATP + ADP <=> ATP + ADP  (intracellular)
   Genes: ndk [OE2667F] or pyk [OE1495R]

59. ATP:AMP phosphotransferase (MNXR479_i), EC 2.7.4.3
   AMP + ATP <=> 2 ADP  (intracellular)
   Genes: OE_RS06675 [OE3425F] or MetaCyc_GJVF_1402_MONOMER

60. ATP:IDP phosphotransferase (MNXR55766_i), EC 2.7.4.6
   H(+) + ATP + IDP <=> ITP(3-) + ADP  (intracellular)
   Genes: ndk [OE2667F]

61. ATP:dIDP phosphotransferase (MNXR55758_i), EC 2.7.4.6
   dIDP + ATP <=> dITP + ADP  (intracellular)
   Genes: ndk [OE2667F]

62. ATP phosphohydrolase (MNXR892_i), EC 3.6.3.6
   H2O + ATP <=> H(+) + ADP + phosphate  (intracellular)
   Genes: OE_RS08255 [OE3978R] or OE_RS08270 [OE3984R] or OE_RS08275 [OE3985R] or OE_RS08280 [OE3986R] or OE_RS08285 [OE3987R] or OE_RS08290 [OE3988R] or OE_RS08295 [OE3989R] or OE_RS08300 [OE3991R] or ahaH [OE3992R] or MetaCyc_GJVF_1759_MONOMER or MetaCyc_GJVF_2137_MONOMER or MetaCyc_GJVF_2133_MONOMER

63. ATP:adenosine 5'-phosphotransferase (MNXR486_i), EC 2.7.1.20, 2.7.1.74
   H(+) + AMP + ADP <=> adenosine + ATP  (intracellular)
   Genes: surE [OE2782F]

64. Adenosine 5'-monophosphate phosphohydrolase (MNXR3880_i), EC 3.1.3.1, 3.1.3.2, 3.1.3.31, 3.1.3.5, 3.1.3.6, 3.6.1.11, 3.6.1.5, 3.6.1.9
   adenosine + phosphate <=> AMP + H2O  (intracellular)
   Genes: surE [OE2782F] or MetaCyc_GJVF_1187_MONOMER

Genes: pyk, ndk, ppsA, MetaCyc_GJVF_285_MONOMER, OE_RS08565, MetaCyc_GJVF_1792_MONOMER, glmM, OE_RS06355, OE_RS09315, OE_RS09320, purF, MetaCyc_GJVF_1225_MONOMER, purD, MetaCyc_GJVF_1074_MONOMER, purM, MetaCyc_GJVF_725_MONOMER, OE_RS01600, purB, MetaCyc_GJVF_355_MONOMER, OE_RS07510, MetaCyc_GJVF_1572_MONOMER, purO, MetaCyc_GJVF_1933_MONOMER, cyaB, MetaCyc_GJVF_1067_MONOMER, OE_RS00950, OE_RS03345, OE_RS04420, OE_RS04445, OE_RS04450, OE_RS04555, spt4, OE_RS07925, rpoA2, OE_RS10420, rpoB, OE_RS10430, OE4743R, OE_RS01645, OE_RS06740, priL, OE_RS09140, OE_RS09440, OE_RS11300, OE_RS11810, OE_RS10875, MetaCyc_GJVF_957_MONOMER, MetaCyc_GJVF_1334_MONOMER, MetaCyc_GJVF_1943_MONOMER, MetaCyc_GJVF_1944_MONOMER, OE_RS06675, MetaCyc_GJVF_1402_MONOMER, OE_RS04240, MetaCyc_GJVF_900_MONOMER, surE, MetaCyc_GJVF_1187_MONOMER, hpt, OE_RS08180, OE_RS02560, guaB, MetaCyc_GJVF_830_MONOMER, OE_RS00920, guaA, OE_RS09740, MetaCyc_GJVF_2118_MONOMER, MetaCyc_GJVF_212_MONOMER, MetaCyc_GJVF_1481_MONOMER, purL, purQ, purS, MetaCyc_GJVF_715_MONOMER, MetaCyc_GJVF_1577_MONOMER, MetaCyc_GJVF_1578_MONOMER, rdgB, OE_RS07590, OE_RS10070, MetaCyc_GJVF_1677_MONOMER, MetaCyc_GJVF_2104_MONOMER, arcC, MetaCyc_GJVF_2325_MONOMER, OE_RS02490, purE, OE_RS08255, OE_RS08270, OE_RS08275, OE_RS08280, OE_RS08285, OE_RS08290, OE_RS08295, OE_RS08300, ahaH, MetaCyc_GJVF_1759_MONOMER, MetaCyc_GJVF_2137_MONOMER, MetaCyc_GJVF_2133_MONOMER, MetaCyc_GJVF_354_MONOMER, MetaCyc_GJVF_535_MONOMER, MetaCyc_GJVF_536_MONOMER, MetaCyc_GJVF_389_MONOMER, MetaCyc_GJVF_368_MONOMER, MetaCyc_GJVF_472_MONOMER, MetaCyc_GJVF_1711_MONOMER